One subsystem of 418136.12 (emmamglass/PATHGENN), a genome-scale metabolic model of Francisella tularensis subsp. tularensis WY96-3418: 3 reactions and 1 gene.
The model file names no subsystems; reactions are grouped by the subsystem or pathway that their identifiers have in BiGG, VMH, KEGG or MetaCyc, so a group may be only a fragment of its pathway.
Identifiers like ftw:FTW_0400 are KEGG genes, often of other species, which seem to stand in for this genome's matching genes.

- (+)-7-Isojasmonic acid CoA + Acetyl-CoA <-> 3-Oxo-OPC4-CoA + CoA in the cytosol. rxn07689 (EC 2.3.1.16), encoded by ftw:FTW_0400.
- OPC6-CoA + Acetyl-CoA <-> 3-Oxo-OPC8-CoA + CoA in the cytosol. rxn07681 (EC 2.3.1.16), encoded by ftw:FTW_0400.
- OPC4-CoA + Acetyl-CoA <-> 3-Oxo-OPC6-CoA + CoA in the cytosol. rxn07685 (EC 2.3.1.16), encoded by ftw:FTW_0400.

Subsystem: alpha-Linolenic acid metabolism